bin_001 (David-Lee86/min-com-choc): genome-scale metabolic model of an organism or community that the file does not name
File bin_001.sbml in the GitHub repository David-Lee86/min-com-choc.

The model has 1738 reactions, 1862 metabolites and 964 genes. Metabolites by compartment: cytosol 1807, extracellular 55.

Subsystems (reactions, genes):
- Reactions with no subsystem: 835, 541
- PWY-8279: 29, 7
- tRNA charging: 21, 27
- cob(II)yrinate a,c-diamide biosynthesis I (early cobalt insertion): 15, 9
- hopanoid biosynthesis (bacteria): 14, 5
- cob(II)yrinate a,c-diamide biosynthesis II (late cobalt incorporation): 13, 11
- gluconeogenesis I: 13, 14
- peptidoglycan recycling I: 12, 11
- peptidoglycan maturation (meso-diaminopimelate containing): 12, 8
- octanoyl-[acyl-carrier protein] biosynthesis (mitochondria, yeast): 12, 7
- 8-amino-7-oxononanoate biosynthesis I: 11, 15
- glycolysis III (from glucose): 11, 14
- tRNA-uridine 2-thiolation and selenation (bacteria): 11, 5
- L-histidine biosynthesis: 10, 9
- tRNA processing: 10, 6
- [2Fe-2S] iron-sulfur cluster biosynthesis: 10, 4
- methylerythritol phosphate pathway I: 9, 9
- L-lysine biosynthesis I: 9, 10
- pyrimidine deoxyribonucleotides de novo biosynthesis III: 9, 8
- N10-formyl-tetrahydrofolate biosynthesis: 9, 5
- L-arginine biosynthesis II (acetyl cycle): 9, 12
- flavin biosynthesis I (bacteria and plants): 9, 5
- L-valine degradation I: 8, 6
- ubiquinol-8 biosynthesis (prokaryotic): 8, 4
- UDP-N-acetylmuramoyl-pentapeptide biosynthesis I (meso-diaminopimelate containing): 8, 9
- partial TCA cycle (obligate autotrophs): 8, 8
- NAD salvage pathway I (PNC VI cycle): 7, 4
- Entner-Doudoroff pathway I: 7, 8
- S-methyl-5-thio-alpha-D-ribose 1-phosphate degradation I: 7, 3
- thiazole component of thiamine diphosphate biosynthesis II: 7, 2
- L-isoleucine biosynthesis I (from threonine): 7, 7
- pyridoxal 5'-phosphate biosynthesis I: 7, 5
- UTP and CTP dephosphorylation I: 7, 2
- pyrroloquinoline quinone biosynthesis: 7, 1
- ppGpp biosynthesis: 6, 5
- beta-alanine biosynthesis II: 6, 1
- pyridoxal 5'-phosphate salvage I: 6, 3
- glycogen degradation II: 6, 3
- molybdopterin biosynthesis: 6, 7
- stearate biosynthesis IV: 6, 5
- adenosylcobinamide-GDP biosynthesis from cobyrinate a,c-diamide: 6, 3
- tetrapyrrole biosynthesis I (from glutamate): 6, 7
- thiazole component of thiamine diphosphate biosynthesis I: 6, 6
- L-threonine degradation I: 6, 1
- NAD de novo biosynthesis I (from aspartate): 6, 6
- UMP biosynthesis I: 6, 13
- inosine-5'-phosphate biosynthesis I: 6, 5
- L-leucine biosynthesis: 6, 6
- (Kdo)2-lipid A biosynthesis (P. gingivalis): 6, 2
- lipid IVA biosynthesis (generic): 6, 5
- lipid IVA biosynthesis: 6, 5
- L-tryptophan biosynthesis: 6, 5
- cyanuric acid degradation II: 5, 2
- adenosine nucleotides degradation II: 5, 9
- phospholipases: 5, 4
- 5-aminoimidazole ribonucleotide biosynthesis I: 5, 8
- chorismate biosynthesis from 3-dehydroquinate: 5, 5
- UDP-N-acetyl-D-glucosamine biosynthesis I: 5, 6
- D-galactose degradation I (Leloir pathway): 5, 5
- pyrimidine deoxyribonucleosides salvage: 5, 2
- L-ornithine biosynthesis I: 5, 6
- protein S-nitrosylation and denitrosylation: 5, 1
- glucose and glucose-1-phosphate degradation: 5, 11
- adenosylcobalamin salvage from cobalamin: 5, 0
- ADP-L-glycero-beta-D-manno-heptose biosynthesis: 5, 1
- (Kdo)2-lipid A biosynthesis (P. putida): 5, 2
- selenate reduction: 5, 2
- 8-amino-7-oxononanoate biosynthesis IV: 5, 10
- dTDP-L-rhamnose biosynthesis: 5, 6
- 6-hydroxymethyl-dihydropterin diphosphate biosynthesis I: 5, 2
- pentose phosphate pathway (non-oxidative branch): 5, 8
- fatty acid elongation -- saturated: 5, 10
- glucose degradation (oxidative): 5, 11
- CMP-3-deoxy-D-manno-octulosonate biosynthesis: 5, 3
- L-histidine degradation II: 5, 1
- neurosporene biosynthesis: 5, 0
- fructan biosynthesis: 5, 2
- superpathway of adenosylcobalamin salvage from cobinamide I: 5, 6
- adenosylcobinamide-GDP salvage from cobinamide I: 5, 1
- coenzyme A biosynthesis I (prokaryotic): 4, 3
- CDP-diacylglycerol biosynthesis I: 4, 9
- CDP-diacylglycerol biosynthesis II: 4, 9
- biotin biosynthesis from 8-amino-7-oxononanoate I: 4, 3
- aerobic respiration I (cytochrome c): 4, 24
- glutaminyl-tRNAgln biosynthesis via transamidation: 4, 1
- L-asparagine biosynthesis III (tRNA-dependent): 4, 1
- 5'-deoxyadenosine degradation II: 4, 3
- creatinine degradation I: 4, 1
- guanosine nucleotides degradation II: 4, 12
- inosine 5'-phosphate degradation: 4, 9
- L-threonate degradation: 4, 2
- reactive oxygen species degradation: 4, 3
- pyrimidine deoxyribonucleotide phosphorylation: 4, 3
- 8-oxo-(d)GTP detoxification I: 4, 1
- queuosine biosynthesis: 4, 5
- guanosine ribonucleotides de novo biosynthesis: 4, 4
- D-fructuronate degradation: 4, 4
- L-arginine biosynthesis I (via L-ornithine): 4, 8
- L-valine biosynthesis: 4, 7
- heme b biosynthesis I (aerobic): 4, 3
- GDP-mannose biosynthesis: 4, 9
- D-galactarate degradation I: 4, 3
- D-glucarate degradation I: 4, 3
- preQ0 biosynthesis: 4, 4
- tetrapyrrole biosynthesis II (from glycine): 4, 5
- dipyrromethane cofactor biosynthesis: 4, 0
- L-proline biosynthesis I: 4, 4
- biotin-carboxyl carrier protein assembly: 4, 6
- gondoate biosynthesis (anaerobic): 4, 10
- aerobic respiration II (cytochrome c) (yeast): 4, 4
- D-altritol and galactitol degradation: 4, 2
- glycogen biosynthesis I (from ADP-D-Glucose): 4, 4
- D-erythronate degradation II: 4, 1
- siroheme biosynthesis: 4, 2
- indole-3-acetate biosynthesis VI (bacteria): 3, 5
- L-homoserine biosynthesis: 3, 3
- UTP and CTP de novo biosynthesis: 3, 3
- pentose phosphate pathway (oxidative branch) I: 3, 5
- L-phenylalanine degradation II (anaerobic): 3, 2
- molybdenum cofactor biosynthesis: 3, 3
- pyruvate decarboxylation to acetyl CoA: 3, 8
- adenosine ribonucleotides de novo biosynthesis: 3, 3
- 5,6-dimethylbenzimidazole biosynthesis I (aerobic): 3, 2
- L-idonate degradation: 3, 5
- adenine salvage: 3, 2
- bis(guanylyl molybdopterin) cofactor sulfurylation: 3, 4
- formaldehyde oxidation II (glutathione-dependent): 3, 2
- ammonia assimilation cycle III: 3, 2
- methylglyoxal degradation I: 3, 4
- L-citrulline degradation: 3, 1
- pyruvate fermentation to (S)-acetoin: 3, 4
- thiamine salvage II: 3, 4
- L-serine biosynthesis I: 3, 2
- pyrimidine deoxyribonucleotides dephosphorylation: 3, 2
- L-serine degradation: 3, 0
- glutathione-peroxide redox reactions: 3, 3
- allantoin degradation to ureidoglycolate II (ammonia producing): 3, 1
- peptidoglycan biosynthesis I (meso-diaminopimelate containing): 3, 2
- S-adenosyl-L-methionine cycle II: 3, 2
- tetrahydrofolate biosynthesis II: 3, 1
- L-valine degradation II: 3, 6
- L-proline degradation I: 3, 1
- fatty acid biosynthesis initiation I: 3, 4
- cardiolipin biosynthesis I: 3, 1
- cardiolipin biosynthesis III: 3, 1
- L-methionine degradation I (to L-homocysteine): 3, 2
- thiamine diphosphate biosynthesis III (Staphylococcus): 3, 3
- ethanol degradation II: 3, 7
- glycerol degradation I: 3, 4
- L-phenylalanine biosynthesis I: 3, 4
- assimilatory sulfate reduction III: 3, 4
- D-galactonate degradation: 3, 3
- glycine cleavage: 3, 6
- 2-oxoglutarate decarboxylation to succinyl-CoA: 3, 11
- phosphatidylcholine biosynthesis V: 3, 1
- 5-methylbenzimidazolyl adenosylcobamide biosynthesis from adenosylcobinamide-GDP: 3, 5
- 2-methyladeninyl adenosylcobamide biosynthesis from adenosylcobinamide-GDP: 3, 5
- adenosylcobalamin biosynthesis from adenosylcobinamide-GDP I: 3, 5
- 5-methoxybenzimidazolyl adenosylcobamide biosynthesis from adenosylcobinamide-GDP: 3, 5
- benzimidazolyl adenosylcobamide biosynthesis from adenosylcobinamide-GDP: 3, 5
- 5-methoxy-6-methylbenzimidazolyl adenosylcobamide biosynthesis from adenosylcobinamide-GDP: 3, 5
- 5-hydroxybenzimidazolyl adenosylcobamide biosynthesis from adenosylcobinamide-GDP: 3, 5
- adeninyl adenosylcobamide biosynthesis from adenosylcobinamide-GDP: 3, 5
- trehalose biosynthesis V: 3, 4
- polyphosphate metabolism: 2, 5
- beta-alanine degradation II: 2, 1
- di-trans,poly-cis-undecaprenyl phosphate biosynthesis: 2, 2
- pyruvate fermentation to ethanol II: 2, 7
- NADH to cytochrome bd oxidase electron transfer I: 2, 25
- NADH to cytochrome bo oxidase electron transfer I: 2, 22
- pyruvate to cytochrome bd oxidase electron transfer: 2, 7
- pyruvate to cytochrome bo oxidase electron transfer: 2, 4
- L-cysteine biosynthesis I: 2, 2
- superoxide radicals degradation: 2, 2
- 3-dehydroquinate biosynthesis I: 2, 2
- 4-aminobutanoate degradation I: 2, 4
- L-homocysteine biosynthesis: 2, 2
- 4-aminobutanoate degradation III: 2, 6
- thioredoxin pathway: 2, 2
- NADH to cytochrome bd oxidase electron transfer II: 2, 5
- succinate to cytochrome bd oxidase electron transfer: 2, 7
- (1,4)-beta-D-xylan degradation: 2, 2
- L-alanine degradation I: 2, 1
- N6-L-threonylcarbamoyladenosine37-modified tRNA biosynthesis: 2, 5
- adenine and adenosine salvage II: 2, 1
- ribitol degradation: 2, 1
- heme degradation III: 2, 1
- L-glutamate biosynthesis I: 2, 1
- 4-amino-2-methyl-5-diphosphomethylpyrimidine biosynthesis: 2, 3
- menaquinol-7 biosynthesis: 2, 2
- glycerophosphodiester degradation: 2, 3
- 4-aminobenzoate biosynthesis II: 2, 1
- N-end rule pathway I (prokaryotic): 2, 1
- trehalose degradation VI (periplasmic): 2, 3
- trehalose degradation II (cytosolic): 2, 2
- thiamine diphosphate biosynthesis II (Bacillus): 2, 4
- thiamine diphosphate biosynthesis I (E. coli): 2, 4
- xylitol degradation: 2, 3
- CMP phosphorylation: 2, 2
- cytidylyl molybdenum cofactor sulfurylation: 2, 4
- 4-aminobenzoate biosynthesis: 2, 2
- glutathione biosynthesis: 2, 2
- tetrahydrofolate salvage from 5,10-methenyltetrahydrofolate: 2, 2
- D-mannose degradation I: 2, 5
- (Kdo)2-lipid A biosynthesis (generic): 2, 2
- (Kdo)2-lipid A biosynthesis I: 2, 2
- N-acetylglucosamine degradation I: 2, 3
- Kdo transfer to lipid IVA (generic): 2, 2
- L-methionine biosynthesis III: 2, 1
- myo-inositol biosynthesis: 2, 4
- lipoate biosynthesis and incorporation I: 2, 2
- D-lactate to cytochrome bo oxidase electron transfer: 2, 3
- ethylene glycol degradation: 2, 1
- NADH to cytochrome bo oxidase electron transfer II: 2, 2
- putrescine biosynthesis III: 2, 1
- phosphatidylethanolamine biosynthesis I: 2, 3
- glycerol-3-phosphate to fumarate electron transfer: 2, 4
- glycerol-3-phosphate to cytochrome bo oxidase electron transfer: 2, 4
- glycerol degradation V: 2, 1
- trehalose biosynthesis I: 2, 2
- adenosine deoxyribonucleotides de novo biosynthesis: 2, 4
- guanosine deoxyribonucleotides de novo biosynthesis I: 2, 4
- assimilatory sulfate reduction I: 2, 2
- L-threonine biosynthesis: 2, 2
- xanthine and xanthosine salvage: 2, 1
- S-methyl-5'-thioadenosine degradation I: 2, 2
- proline to cytochrome bo oxidase electron transfer: 2, 3
- guanine and guanosine salvage II: 2, 2
- spermidine biosynthesis I: 2, 2
- trans, trans-farnesyl diphosphate biosynthesis: 2, 1
- 4-aminobutanoate degradation II: 2, 6
- L-cysteine degradation III: 2, 2
- D-galactose degradation II: 2, 2
- GDP-D-rhamnose biosynthesis: 2, 3
- hydroxymethylpyrimidine salvage: 2, 2
- Entner-Doudoroff shunt: 2, 2
- succinate to cytochrome bo oxidase electron transfer: 2, 4
- UDP-alpha-D-glucose biosynthesis I: 2, 2
- sulfate activation for sulfonation: 2, 2
- formaldehyde oxidation IV (thiol-independent): 1, 1
- acyl carrier protein activation: 1, 1
- cytidylyl molybdenum cofactor biosynthesis: 1, 2
- pyrimidine nucleobases salvage I: 1, 1
- glyphosate degradation II: 1, 1
- PWY-8072: 1, 1
- UDP-alpha-D-galactose biosynthesis: 1, 2
- menaquinol-6 biosynthesis: 1, 2
- menaquinol-9 biosynthesis: 1, 2
- L-asparagine biosynthesis I: 1, 1
- L-glutamine degradation I: 1, 1
- menaquinol-8 biosynthesis: 1, 2
- (S,S)-butanediol biosynthesis: 1, 1
- (S,S)-butanediol degradation: 1, 1
- cyclopropane fatty acid (CFA) biosynthesis: 1, 1
- trehalose biosynthesis IV: 1, 2
- glycine biosynthesis IV: 1, 3
- pyrimidine nucleobases salvage II: 1, 1
- N-acetylglucosamine degradation II: 1, 1
- glycine biosynthesis I: 1, 2
- cellulose biosynthesis: 1, 4
- L-asparagine degradation I: 1, 1
- octaprenyl diphosphate biosynthesis: 1, 1
- UDP-alpha-D-galacturonate biosynthesis I (from UDP-D-glucuronate): 1, 1
- PRPP biosynthesis: 1, 1
- ATP biosynthesis: 1, 4
- L-aspartate degradation I: 1, 2
- L-aspartate biosynthesis: 1, 2
- 4-hydroxyphenylpyruvate biosynthesis: 1, 2
- UDP-alpha-D-glucuronate biosynthesis (from UDP-glucose): 1, 1
- D-gluconate degradation: 1, 3
- PWY-8148: 1, 1
- sulfide oxidation I (to sulfur globules): 1, 2
- geranyl diphosphate biosynthesis: 1, 1
- thiamine salvage III: 1, 1
- L-alanine biosynthesis III: 1, 4
- acetate formation from acetyl-CoA (succinate): 1, 2
- thiosulfate disproportionation IV (rhodanese): 1, 2
- 3-methylthiopropanoate biosynthesis: 1, 1
- PWY-8328: 1, 1
- acetate conversion to acetyl-CoA: 1, 1
- adenosine nucleotides degradation III: 1, 2
- L-glutamine degradation II: 1, 3
- S-methyl-5'-thioadenosine degradation II: 1, 1
- phosphate acquisition: 1, 2
- L-malate degradation II: 1, 1